AGORA2 Staphylococcus aureus subsp aureus LCT SA112: CoA synthesis
Organism: Staphylococcus aureus subsp aureus LCT SA112
11 reactions and 10 genes.

reaction | equation | compartment | EC | gene rule | PMID
ACPS1: acyl-carrier protein synthase | apoprotein + Coenzyme A -> acyl carrier protein + proton + adenosine 3,5-bismonophosphate(4-) | cytosol | 2.7.8.7 | UY5_RS0108165 | -
MOHMT: 3-methyl-2-oxobutanoate hydroxymethyltransferase | 3-methyl-2-oxobutanoate + Water + 5,10-Methylenetetrahydrofolate -> 2-Dehydropantoate + 5,6,7,8-Tetrahydrofolate | cytosol | 2.1.2.11 | 1163749.3.1988.peg | -
DPR: 2-dehydropantoate 2-reductase | 2-Dehydropantoate + proton + Nicotinamide adenine dinucleotide phosphate - reduced -> Nicotinamide adenine dinucleotide phosphate + (R)-Pantoate | cytosol | 1.1.1.169 | 1163749.3.1843.peg or 1163749.3.1989.peg | -
PANTS: pantothenate synthase | beta-alanine + ATP + (R)-Pantoate -> AMP + proton + (R)-Pantothenate + Diphosphate | cytosol | 6.3.2.1 | 1163749.3.1987.peg | -
PNTK: Pantothenate Kinase | ATP + (R)-Pantothenate -> D-4-Phosphopantothenate + ADP + proton | cytosol | 2.7.1.33 | 1163749.3.1537_8.peg | -
PPNCL3: Phosphopantothenate-Cysteine Ligase | D-4-Phosphopantothenate + ATP + L-cysteine -> N-((R)-4-Phosphopantothenoyl)-L-cysteine + AMP + proton + Diphosphate | cytosol | 6.3.2.-, 6.3.2.5 | UY5_RS0103385 | -
PPCDC: Phosphopantothenoylcysteine Decarboxylase | N-((R)-4-Phosphopantothenoyl)-L-cysteine + proton -> Carbon dioxide + Pantetheine 4-phosphate | cytosol | 4.1.1.36 | 1163749.3.612.peg | -
PTPAT: Phosphopantetheine Adenylyltransferase (Ec 2.7.7.3) | ATP + proton + Pantetheine 4-phosphate -> Dephospho-CoA + Diphosphate | cytosol | - | 1163749.3.528_15.peg | -
DPCOAK: Dephospho Coenzyme A Kinase | ATP + Dephospho-CoA -> ADP + Coenzyme A + proton | cytosol | 2.7.1.24 | 1163749.3.1156_12.peg | -
r0578: ATP:Pantothenate 4-Phosphotransferase | ATP + pantetheine <-> ADP + proton + Pantetheine 4-phosphate | cytosol | 2.7.1.33 | 1163749.3.1537_8.peg | -
r0671: (R)-4-Phosphopantothenate:L-Cysteine Ligase Ec:6.3.2.5 | D-4-Phosphopantothenate + CTP + L-cysteine -> N-((R)-4-Phosphopantothenoyl)-L-cysteine + CMP + proton + Diphosphate | cytosol | 6.3.2.5 | 1163749.3.612.peg | -

Genes: UY5_RS0108165, 1163749.3.1156_12.peg, 1163749.3.1843.peg, 1163749.3.1989.peg, 1163749.3.1988.peg, 1163749.3.1987.peg, 1163749.3.1537_8.peg, 1163749.3.612.peg, UY5_RS0103385, 1163749.3.528_15.peg